The Consensus Genome-Scale Metabolic Model of Yeast (vttresearch/Comp2GPR): Transport[c, e]
Organism: Saccharomyces cerevisiae S288C
3 reactions and 102 genes.

1. hydrogen sulfide transport
   hydrogen sulfide [cytoplasm] => hydrogen sulfide [extracellular]
   Genes: (COX9 [YDL067C] and COX3 [Q0275] and COX12 [YLR038C] and COX13 [YGL191W] and COX2 [Q0250] and COX1 [Q0045] and COX4 [YGL187C]) or (QCR10 [YHR001W-A] and COX3 [Q0275] and COX2 [Q0250]) or (COX3 [Q0275] and COX12 [YLR038C] and COX2 [Q0250] and COX6 [YHR051W] and COX1 [Q0045]) or (COX9 [YDL067C] and COX3 [Q0275] and COX12 [YLR038C] and COX2 [Q0250] and COX8 [YLR395C]) or (COX9 [YDL067C] and COX3 [Q0275] and COX12 [YLR038C] and COX2 [Q0250] and COX7 [YMR256C]) or (COX5A [YNL052W] and COX9 [YDL067C] and COX3 [Q0275] and COX12 [YLR038C] and COX2 [Q0250]) or (DHH1 [YDL160C] and COX3 [Q0275]) or (SSL2 [YIL143C] and RAD3 [YER171W] and COX3 [Q0275] and COX7 [YMR256C]) or (MCM6 [YGL201C] and COX7 [YMR256C] and MCM2 [YBL023C]) or (MCM7 [YBR202W] and COX7 [YMR256C] and MCM2 [YBL023C]) or (DHR2 [YKL078W] and FAL1 [YDR021W]) or (RVB1 [YDR190C] and RVB2 [YPL235W] and SWR1 [YDR334W]) or (INO80 [YGL150C] and RVB1 [YDR190C]) or (COX7 [YMR256C] and MCM3 [YEL032W] and MCM2 [YBL023C]) or (SSL2 [YIL143C] and QCR10 [YHR001W-A] and RAD3 [YER171W]) or (DBP5 [YOR046C] and RAD3 [YER171W]) or (BRR2 [YER172C] and PRP28 [YDR243C]) or (COX6 [YHR051W] and COX9 [YDL067C] and COX12 [YLR038C]) or (COX1 [Q0045] and ATP2 [YJR121W]) or (LHS1 [YKL073W] and KAR2 [YJL034W]) or (COX7 [YMR256C] and MCM5 [YLR274W]) or (COX6 [YHR051W] and AFG2 [YLR397C] and COX12 [YLR038C]) or (MCM4 [YPR019W] and COX7 [YMR256C]) or YND1 [YER005W] or YCF1 [YDR135C] or DED1 [YOR204W] or DBP3 [YGL078C] or PCA1 [YBR295W] or ENA1 [YDR040C] or CHL1 [YPL008W] or FUN30 [YAL019W] or DBP8 [YHR169W] or YRF1-3 [YGR296W] or DBP1 [YPL119C] or HAS1 [YMR290C] or YLR419W or AQY3 [YFL054C] or STE6 [YKL209C] or YIL177C or YRF1-2 [YER190W] or YLL066C or PRP22 [YER013W] or ROK1 [YGL171W] or STH1 [YIL126W] or SPB4 [YFL002C] or VMA1 [YDL185W] or SPF1 [YEL031W] or SKI2 [YLR398C] or YRF1-5 [YLR467W] or PMA1 [YGL008C] or PMA2 [YPL036W] or PRP43 [YGL120C] or SSB1 [YDL229W] or DRS1 [YLL008W] or CDC48 [YDL126C] or RAD26 [YJR035W] or YJL225C or YRF1-4 [YLR466W] or YPR204W or CCC2 [YDR270W] or DNA2 [YHR164C] or ECM32 [YER176W] or RAD54 [YGL163C] or YRF1-7 [YPL283C] or PMR1 [YGL167C] or HCA4 [YJL033W] or YBT1 [YLL048C] or RRM3 [YHR031C] or YPK9 [YOR291W] or YLL067C or PIF1 [YML061C] or TIF1 [YKR059W] or ENA5 [YDR038C] or YRF1-1 [YDR545W] or SLH1 [YGR271W] or TIF2 [YJL138C] or DBP10 [YDL031W] or SSB2 [YNL209W] or YEL077C or SUV3 [YPL029W] or YRF1-8 [YOR396W] or YML133C or SGS1 [YMR190C] or SUB2 [YDL084W] or DBP6 [YNR038W] or RRP3 [YHR065C] or DBP2 [YNL112W] or HCS1 [YKL017C] or YRF1-6 [YNL339C] or MSS116 [YDR194C] or ECM16 [YMR128W]
   Note: Sulfur volatiles curation (PR #296)

2. alkanesulfonate transport
   alkanesulfonate [extracellular] => alkanesulfonate [cytoplasm]
   Genes: (COX9 [YDL067C] and COX3 [Q0275] and COX12 [YLR038C] and COX13 [YGL191W] and COX2 [Q0250] and COX1 [Q0045] and COX4 [YGL187C]) or (QCR10 [YHR001W-A] and COX3 [Q0275] and COX2 [Q0250]) or (COX3 [Q0275] and COX12 [YLR038C] and COX2 [Q0250] and COX6 [YHR051W] and COX1 [Q0045]) or (COX9 [YDL067C] and COX3 [Q0275] and COX12 [YLR038C] and COX2 [Q0250] and COX8 [YLR395C]) or (COX9 [YDL067C] and COX3 [Q0275] and COX12 [YLR038C] and COX2 [Q0250] and COX7 [YMR256C]) or (COX5A [YNL052W] and COX9 [YDL067C] and COX3 [Q0275] and COX12 [YLR038C] and COX2 [Q0250]) or (DHH1 [YDL160C] and COX3 [Q0275]) or (SSL2 [YIL143C] and RAD3 [YER171W] and COX3 [Q0275] and COX7 [YMR256C]) or (MCM6 [YGL201C] and COX7 [YMR256C] and MCM2 [YBL023C]) or (MCM7 [YBR202W] and COX7 [YMR256C] and MCM2 [YBL023C]) or (DHR2 [YKL078W] and FAL1 [YDR021W]) or (RVB1 [YDR190C] and RVB2 [YPL235W] and SWR1 [YDR334W]) or (INO80 [YGL150C] and RVB1 [YDR190C]) or (COX7 [YMR256C] and MCM3 [YEL032W] and MCM2 [YBL023C]) or (SSL2 [YIL143C] and QCR10 [YHR001W-A] and RAD3 [YER171W]) or (DBP5 [YOR046C] and RAD3 [YER171W]) or (BRR2 [YER172C] and PRP28 [YDR243C]) or (COX6 [YHR051W] and COX9 [YDL067C] and COX12 [YLR038C]) or (COX1 [Q0045] and ATP2 [YJR121W]) or (LHS1 [YKL073W] and KAR2 [YJL034W]) or (COX7 [YMR256C] and MCM5 [YLR274W]) or (COX6 [YHR051W] and AFG2 [YLR397C] and COX12 [YLR038C]) or (MCM4 [YPR019W] and COX7 [YMR256C]) or YND1 [YER005W] or YCF1 [YDR135C] or DED1 [YOR204W] or DBP3 [YGL078C] or PCA1 [YBR295W] or ENA1 [YDR040C] or CHL1 [YPL008W] or FUN30 [YAL019W] or DBP8 [YHR169W] or YRF1-3 [YGR296W] or DBP1 [YPL119C] or HAS1 [YMR290C] or YLR419W or AQY3 [YFL054C] or STE6 [YKL209C] or YIL177C or YRF1-2 [YER190W] or YLL066C or PRP22 [YER013W] or ROK1 [YGL171W] or STH1 [YIL126W] or SPB4 [YFL002C] or VMA1 [YDL185W] or SPF1 [YEL031W] or SKI2 [YLR398C] or YRF1-5 [YLR467W] or PMA1 [YGL008C] or PMA2 [YPL036W] or PRP43 [YGL120C] or SSB1 [YDL229W] or DRS1 [YLL008W] or CDC48 [YDL126C] or RAD26 [YJR035W] or YJL225C or YRF1-4 [YLR466W] or YPR204W or CCC2 [YDR270W] or DNA2 [YHR164C] or ECM32 [YER176W] or RAD54 [YGL163C] or YRF1-7 [YPL283C] or PMR1 [YGL167C] or HCA4 [YJL033W] or YBT1 [YLL048C] or RRM3 [YHR031C] or YPK9 [YOR291W] or YLL067C or PIF1 [YML061C] or TIF1 [YKR059W] or ENA5 [YDR038C] or YRF1-1 [YDR545W] or SLH1 [YGR271W] or TIF2 [YJL138C] or DBP10 [YDL031W] or SSB2 [YNL209W] or YEL077C or SUV3 [YPL029W] or YRF1-8 [YOR396W] or YML133C or SGS1 [YMR190C] or SUB2 [YDL084W] or DBP6 [YNR038W] or RRP3 [YHR065C] or DBP2 [YNL112W] or HCS1 [YKL017C] or YRF1-6 [YNL339C] or MSS116 [YDR194C] or ECM16 [YMR128W]
   Note: Sulfur volatiles curation (PR #296)

3. taurocholate transport
   taurocholate [extracellular] => taurocholate [cytoplasm]
   Genes: (COX9 [YDL067C] and COX3 [Q0275] and COX12 [YLR038C] and COX13 [YGL191W] and COX2 [Q0250] and COX1 [Q0045] and COX4 [YGL187C]) or (QCR10 [YHR001W-A] and COX3 [Q0275] and COX2 [Q0250]) or (COX3 [Q0275] and COX12 [YLR038C] and COX2 [Q0250] and COX6 [YHR051W] and COX1 [Q0045]) or (COX9 [YDL067C] and COX3 [Q0275] and COX12 [YLR038C] and COX2 [Q0250] and COX8 [YLR395C]) or (COX9 [YDL067C] and COX3 [Q0275] and COX12 [YLR038C] and COX2 [Q0250] and COX7 [YMR256C]) or (COX5A [YNL052W] and COX9 [YDL067C] and COX3 [Q0275] and COX12 [YLR038C] and COX2 [Q0250]) or (DHH1 [YDL160C] and COX3 [Q0275]) or (SSL2 [YIL143C] and RAD3 [YER171W] and COX3 [Q0275] and COX7 [YMR256C]) or (MCM6 [YGL201C] and COX7 [YMR256C] and MCM2 [YBL023C]) or (MCM7 [YBR202W] and COX7 [YMR256C] and MCM2 [YBL023C]) or (DHR2 [YKL078W] and FAL1 [YDR021W]) or (RVB1 [YDR190C] and RVB2 [YPL235W] and SWR1 [YDR334W]) or (INO80 [YGL150C] and RVB1 [YDR190C]) or (COX7 [YMR256C] and MCM3 [YEL032W] and MCM2 [YBL023C]) or (SSL2 [YIL143C] and QCR10 [YHR001W-A] and RAD3 [YER171W]) or (DBP5 [YOR046C] and RAD3 [YER171W]) or (BRR2 [YER172C] and PRP28 [YDR243C]) or (COX6 [YHR051W] and COX9 [YDL067C] and COX12 [YLR038C]) or (COX1 [Q0045] and ATP2 [YJR121W]) or (LHS1 [YKL073W] and KAR2 [YJL034W]) or (COX7 [YMR256C] and MCM5 [YLR274W]) or (COX6 [YHR051W] and AFG2 [YLR397C] and COX12 [YLR038C]) or (MCM4 [YPR019W] and COX7 [YMR256C]) or YND1 [YER005W] or YCF1 [YDR135C] or DED1 [YOR204W] or DBP3 [YGL078C] or PCA1 [YBR295W] or ENA1 [YDR040C] or CHL1 [YPL008W] or FUN30 [YAL019W] or DBP8 [YHR169W] or YRF1-3 [YGR296W] or DBP1 [YPL119C] or HAS1 [YMR290C] or YLR419W or AQY3 [YFL054C] or STE6 [YKL209C] or YIL177C or YRF1-2 [YER190W] or YLL066C or PRP22 [YER013W] or ROK1 [YGL171W] or STH1 [YIL126W] or SPB4 [YFL002C] or VMA1 [YDL185W] or SPF1 [YEL031W] or SKI2 [YLR398C] or YRF1-5 [YLR467W] or PMA1 [YGL008C] or PMA2 [YPL036W] or PRP43 [YGL120C] or SSB1 [YDL229W] or DRS1 [YLL008W] or CDC48 [YDL126C] or RAD26 [YJR035W] or YJL225C or YRF1-4 [YLR466W] or YPR204W or CCC2 [YDR270W] or DNA2 [YHR164C] or ECM32 [YER176W] or RAD54 [YGL163C] or YRF1-7 [YPL283C] or PMR1 [YGL167C] or HCA4 [YJL033W] or YBT1 [YLL048C] or RRM3 [YHR031C] or YPK9 [YOR291W] or YLL067C or PIF1 [YML061C] or TIF1 [YKR059W] or ENA5 [YDR038C] or YRF1-1 [YDR545W] or SLH1 [YGR271W] or TIF2 [YJL138C] or DBP10 [YDL031W] or SSB2 [YNL209W] or YEL077C or SUV3 [YPL029W] or YRF1-8 [YOR396W] or YML133C or SGS1 [YMR190C] or SUB2 [YDL084W] or DBP6 [YNR038W] or RRP3 [YHR065C] or DBP2 [YNL112W] or HCS1 [YKL017C] or YRF1-6 [YNL339C] or MSS116 [YDR194C] or ECM16 [YMR128W]
   Note: Sulfur volatiles curation (PR #296)